# Cardiolipin Biosynthesis CL(i-14:0/22:0/i-24:0/25:0) (PW255164)

Organism: Homo sapiens
Category: Metabolic

## Summary
Cardiolipin (CL) is an important component of the inner mitochondrial membrane where it constitutes about 20% of the total lipid composition. It is essential for the optimal function of numerous enzymes that are involved in mitochondrial energy metabolism (Wikipedia). Cardiolipin biosynthesis occurs mainly in the mitochondria, but there also exists an alternative synthesis route for CDP-diacylglycerol that takes place in the endoplasmic reticulum. This second route may supplement this pathway. All membrane-localized enzymes are coloured dark green in the image. First, dihydroxyacetone phosphate (or glycerone phosphate) from glycolysis is used by the cytosolic enzyme glycerol-3-phosphate dehydrogenase [NAD(+)] to synthesize sn-glycerol 3-phosphate. Second, the mitochondrial outer membrane enzyme glycerol-3-phosphate acyltransferase esterifies an acyl-group to the sn-1 position of sn-glycerol 3-phosphate to form 1-acyl-sn-glycerol 3-phosphate (lysophosphatidic acid or LPA). Third, the enzyme 1-acyl-sn-glycerol-3-phosphate acyltransferase converts LPA into phosphatidic acid (PA or 1,2-diacyl-sn-glycerol 3-phosphate) by esterifying an acyl-group to the sn-2 position of the glycerol backbone. PA is then transferred to the inner mitochondrial membrane to continue cardiolipin synthesis. Fourth, magnesium-dependent phosphatidate cytidylyltransferase catalyzes the conversion of PA into CDP-diacylglycerol. Fifth, CDP-diacylglycerol--glycerol-3-phosphate 3-phosphatidyltransferase synthesizes phosphatidylglycerophosphate (PGP). Sixth, phosphatidylglycerophosphatase and protein-tyrosine phosphatase dephosphorylates PGP to form phosphatidylglycerol (PG). Last, cardiolipin synthase catalyzes the synthesis of cardiolipin by transferring a phosphatidyl group from a second CDP-diacylglycerol to PG. It requires a divalent metal cation cofactor.

## Proteins
Glycerol-3-phosphate dehydrogenase [NAD(+)], cytoplasmic (GPD1, P21695); 1-Acyl-sn-glycerol-3-phosphate acyltransferase epsilon (AGPAT5, Q9NUQ2); Phosphatidate cytidylyltransferase 2 (CDS2, O95674); CDP-diacylglycerol--glycerol-3-phosphate 3-phosphatidyltransferase, mitochondrial (PGS1, Q32NB8); Phosphatidylglycerophosphatase and protein-tyrosine phosphatase 1 (PTPMT1, Q8WUK0); Cardiolipin synthase (CRLS1, Q9UJA2); Glycerol-3-phosphate acyltransferase

## Genes in the diagram
GPAM

## Metabolites
Coenzyme A; Cytidine monophosphate; Cytidine triphosphate; Dihydroxyacetone phosphate; Docosanoyl-CoA; Glycerol 3-phosphate; Hydrogen Ion; Isotetradecanoyl-CoA; LysoPA(i-14:0/0:0); NAD; NADH; PG(16:0/16:0); Phosphate; Pyrophosphate; Water

## Reactions among these elements
1. Dihydroxyacetone phosphate + NADH => Glycerol 3-phosphate + NAD; catalyst: Glycerol-3-phosphate dehydrogenase [NAD(+)], cytoplasmic (GPD1)
2. Isotetradecanoyl-CoA + Glycerol 3-phosphate => Coenzyme A + LysoPA(i-14:0/0:0); catalyst: Glycerol-3-phosphate acyltransferase (GPAM)

## References
PMID 16678169, PMID 21173190, PMID 22409430, PMID 18238778